Fatty Acid Degradation in Francisella philomiragia subsp. philomiragia ATCC 25017
Subsystem of KBase model GCF_000019285.1, a genome-scale metabolic model of Francisella philomiragia subsp. philomiragia ATCC 25017. It holds 5 reactions and 3 genes.
The model file names no subsystems; reactions are grouped by the subsystem or pathway that their identifiers have in BiGG, VMH, KEGG or MetaCyc, so a group may be only a fragment of its pathway.

reaction | equation | compartment | EC | gene rule | PMID
(S)-3-Hydroxybutanoyl-CoA:NAD+ oxidoreductase | NAD + (S)-3-Hydroxybutyryl-CoA ⇌ NADH + H+ + Acetoacetyl-CoA | cytosol | 1.1.1.211, 1.1.1.35 | FPHI_RS06415 | -
Acetyl-CoA:acetyl-CoA C-acetyltransferase | 2 Acetyl-CoA ⇌ CoA + Acetoacetyl-CoA | cytosol | 2.3.1.9 | FPHI_RS06410 or FPHI_RS06410 | -
acyl-CoA dehydrogenase (octanoyl-CoA) | NADH + H+ + (2E)-Octenoyl-CoA → NAD + Octanoyl-CoA | cytosol | - | FPHI_RS06420 | -
acyl-CoA dehydrogenase (tetradecanoyl-CoA) | NADH + H+ + (2E)-Tetradecenoyl-CoA → NAD + Myristoyl-CoA | cytosol | - | FPHI_RS06420 | -
(S)-3-Hydroxybutanoyl-CoA hydro-lyase | (S)-3-Hydroxybutyryl-CoA ⇌ H2O + Crotonyl-CoA | cytosol | 4.2.1.-, 4.2.1.17, 4.2.1.55 | FPHI_RS06415 | -